AGORA2 Campylobacter coli 1148: Glycerophospholipid metabolism (part 2 of 2)
Organism: Campylobacter coli 1148
138 reactions and 36 genes.

69. anteisopentadecanoyl-phosphatidylserine decarboxylase (PSDAI15), EC 4.1.1.65
   proton + Phosphatidylserine (12-methyl-tetradecanoyl, anteiso-C15) -> Carbon dioxide + Phosphatidylethanolamine (12-methyl-tetradecanoyl, anteiso-C15)  (cytosol)
   Genes: FOC43_RS03415 [WP_002776781.1] or CCO25_RS00765 or WP_002790132.1
   MetaNetX MNXR28693

70. anteisopentadecanoyl-glycerol-3-phosphate O-acyltransferase (G3PATAI15), EC 2.3.1.15
   fa4coa,Anteiso-C15:0 CoA Anteisopentadecanoyl-CoA + Glycerol 3-phosphate + proton -> 1-anteisopentadecanoyl-sn-glycerol 3-phosphate (12-methyl-tetradecanoyl, anteiso-C15) + Coenzyme A  (cytosol)
   Genes: plsY [WP_002778250.1] or (CCO25_RS08225 and CCO25_RS02355)
   MetaNetX MNXR28666

71. anteisoheptadecanoyl-1-acylglycerol-3-phosphate O-acyltransferase (ACOAAGPATAI17), EC 2.3.1.51
   1-anteisoheptadecanoyl-sn-glycerol 3-phosphate (14-methyl-hexadecanoyl, anteiso-C17) + fa12coa,Anteiso-C17:0 CoA Anteisoheptadecanoyl-CoA -> Coenzyme A + 1,2-dianteisoheptadecanoyl-sn-glycerol 3-phosphate (14-methyl-hexadecanoyl, anteiso-C17)  (cytosol)
   Genes: CCO25_RS06830 or WP_025431522.1
   MetaNetX MNXR28671

72. anteisoheptadecanoyl-phosphatidate cytidylyltransferase (DASYNAI17), EC 2.7.7.41
   CTP + proton + 1,2-dianteisoheptadecanoyl-sn-glycerol 3-phosphate (14-methyl-hexadecanoyl, anteiso-C17) -> CDP-1,2-dianteisoheptadecanoylglycerol (14-methyl-hexadecanoyl, anteiso-C17) + Diphosphate  (cytosol)
   Genes: CCO25_RS07845 or WP_002799735.1
   MetaNetX MNXR80502

73. anteisoheptadecanoyl-CDPdiacylglycerolsn-glycerol-3-phosphate 3-phosphatidyltransferase (PGSAAI17), EC 2.7.8.5
   CDP-1,2-dianteisoheptadecanoylglycerol (14-methyl-hexadecanoyl, anteiso-C17) + Glycerol 3-phosphate -> CMP + proton + Phosphatidylglycerophosphate (14-methyl-hexadecanoyl, anteiso-C17)  (cytosol)
   Genes: pgsA [WP_002777068.1] or CCO25_RS04430
   MetaNetX MNXR28717

74. anteisoheptadecanoyl-Phosphatidylglycerophosphate phosphohydrolase (PGPPAI17), EC 3.1.3.27
   Water + Phosphatidylglycerophosphate (14-methyl-hexadecanoyl, anteiso-C17) -> Phosphatidylglycerol (14-methyl-hexadecanoyl, anteiso-C17) + hydrogenphosphate  (cytosol)
   Genes: WP_002793430.1 or CCO25_RS05285
   MetaNetX MNXR28723

75. anteisoheptadecanoyl-CDPdiacylglycerol-serine O-phosphatidyltransferase (PSSAAI17), EC 2.7.8.8
   CDP-1,2-dianteisoheptadecanoylglycerol (14-methyl-hexadecanoyl, anteiso-C17) + L-serine -> CMP + proton + Phosphatidylserine (14-methyl-hexadecanoyl, anteiso-C17)  (cytosol)
   Genes: CCO25_RS08650 or pssA [WP_002777189.1]
   MetaNetX MNXR28684

76. anteisoheptadecanoyl-phosphatidylserine decarboxylase (PSDAI17), EC 4.1.1.65
   proton + Phosphatidylserine (14-methyl-hexadecanoyl, anteiso-C17) -> Carbon dioxide + Phosphatidylethanolamine (14-methyl-hexadecanoyl, anteiso-C17)  (cytosol)
   Genes: WP_002790132.1 or FOC43_RS03415 [WP_002776781.1] or CCO25_RS00765
   MetaNetX MNXR28690

77. anteisoheptadecanoyl-glycerol-3-phosphate O-acyltransferase (G3PATAI17), EC 2.3.1.15
   fa12coa,Anteiso-C17:0 CoA Anteisoheptadecanoyl-CoA + Glycerol 3-phosphate -> 1-anteisoheptadecanoyl-sn-glycerol 3-phosphate (14-methyl-hexadecanoyl, anteiso-C17) + Coenzyme A  (cytosol)
   Genes: plsY [WP_002778250.1] or (CCO25_RS02355 and CCO25_RS08225)
   MetaNetX MNXR28663

78. N-Acyl-L-amino-acid amidohydrolase (ALAAH)
   N-Acyl-L-amino acid + Water <-> R total + proton + L-2-Amino acid  (cytosol)
   Genes: WP_002805005.1

79. 6-carboxyhexanoate-CoA ligase (CHCOAL), EC 6.2.1.14
   ATP + Coenzyme A + Pimelate -> AMP + Pimeloyl-CoA + Diphosphate  (cytosol)
   MetaNetX MNXR1141

80. Choline dehydrogenase (NADP) (CHOLDH)
   Choline + Nicotinamide adenine dinucleotide phosphate <-> betaine aldehyde + proton + Nicotinamide adenine dinucleotide phosphate - reduced  (cytosol)
   Genes: WP_002799274.1 or CCO25_RS06370

81. diacylglycerol kinase (n-C12:0) (DAGK120), EC 2.7.1.107
   1,2-Diacyl-sn-glycerol (didodecanoyl, n-C12:0) + ATP -> ADP + proton + 1,2-didodecanoyl-sn-glycerol 3-phosphate  (cytosol)
   Genes: CCO25_RS01180 or FOC43_RS06245 [WP_002778018.1]
   MetaNetX MNXR94179

82. CDP-diacylglycerol synthetase (n-C12:0) (DASYN120), EC 2.7.7.41
   CTP + proton + 1,2-didodecanoyl-sn-glycerol 3-phosphate -> CDP-1,2-didodecanoylglycerol + Diphosphate  (cytosol)
   Genes: WP_002799735.1 or CCO25_RS07845
   MetaNetX MNXR68647

83. Phosphatidylglycerol synthase (n-C12:0) (PGSA120), EC 2.7.8.5
   CDP-1,2-didodecanoylglycerol + Glycerol 3-phosphate -> CMP + proton + Phosphatidylglycerophosphate (didodecanoyl, n-C12:0)  (cytosol)
   Genes: CCO25_RS04430 or pgsA [WP_002777068.1]
   MetaNetX MNXR69692

84. phosphatidylglycerol phosphate phosphatase (n-C14:0) (PGPP120), EC 3.1.3.27
   Water + Phosphatidylglycerophosphate (didodecanoyl, n-C12:0) -> Phosphatidylglycerol (didodecanoyl, n-C12:0) + hydrogenphosphate  (cytosol)
   Genes: CCO25_RS05285 or WP_002793430.1
   MetaNetX MNXR69680

85. Phosphatidylserine syntase (n-C12:0) (PSSA120), EC 2.7.8.8
   CDP-1,2-didodecanoylglycerol + L-serine -> CMP + proton + phosphatidylserine (didodecanoyl, n-C12:0)  (cytosol)
   Genes: pssA [WP_002777189.1] or CCO25_RS08650
   MetaNetX MNXR69812

86. Phosphatidylserine decarboxylase (n-C12:0) (PSD120), EC 4.1.1.65
   proton + phosphatidylserine (didodecanoyl, n-C12:0) -> Carbon dioxide + phosphatidylethanolamine (didodecanoyl, n-C12:0)  (cytosol)
   Genes: WP_002790132.1 or FOC43_RS03415 [WP_002776781.1] or CCO25_RS00765
   MetaNetX MNXR84034

87. diacylglycerol kinase (n-C14:0) (DAGK140), EC 2.7.1.107
   1,2-Diacyl-sn-glycerol (ditetradecanoyl, n-C14:0) + ATP -> ADP + proton + 1,2-ditetradecanoyl-sn-glycerol 3-phosphate  (cytosol)
   Genes: FOC43_RS06245 [WP_002778018.1] or CCO25_RS01180
   MetaNetX MNXR94180

88. diacylglycerol kinase (n-C14:1) (DAGK141), EC 2.7.1.107
   1,2-Diacyl-sn-glycerol (ditetradec-7-enoyl, n-C14:1) + ATP -> ADP + proton + 1,2-ditetradec-7-enoyl-sn-glycerol 3-phosphate  (cytosol)
   Genes: FOC43_RS06245 [WP_002778018.1] or CCO25_RS01180
   MetaNetX MNXR94181

89. CDP-diacylglycerol synthetase (n-C14:1) (DASYN141), EC 2.7.7.41
   CTP + proton + 1,2-ditetradec-7-enoyl-sn-glycerol 3-phosphate -> CDP-1,2-ditetradec-7-enoylglycerol + Diphosphate  (cytosol)
   Genes: WP_002799735.1 or CCO25_RS07845
   MetaNetX MNXR68649

90. Phosphatidylglycerol synthase (n-C14:1) (PGSA141), EC 2.7.8.5
   CDP-1,2-ditetradec-7-enoylglycerol + Glycerol 3-phosphate -> CMP + proton + Phosphatidylglycerophosphate (ditetradec-7-enoyl, n-C14:1)  (cytosol)
   Genes: CCO25_RS04430 or pgsA [WP_002777068.1]
   MetaNetX MNXR69694

91. phosphatidylglycerol phosphate phosphatase (n-C14:1) (PGPP141), EC 3.1.3.27
   Water + Phosphatidylglycerophosphate (ditetradec-7-enoyl, n-C14:1) -> Phosphatidylglycerol (ditetradec-7-enoyl, n-C14:1) + hydrogenphosphate  (cytosol)
   Genes: CCO25_RS05285 or WP_002793430.1
   MetaNetX MNXR94244

92. Phosphatidylserine syntase (n-C14:1) (PSSA141), EC 2.7.8.8
   CDP-1,2-ditetradec-7-enoylglycerol + L-serine -> CMP + proton + phosphatidylserine (ditetradec-7-enoyl, n-C14:1)  (cytosol)
   Genes: pssA [WP_002777189.1] or CCO25_RS08650
   MetaNetX MNXR69814

93. Phosphatidylserine decarboxylase (n-C14:1) (PSD141), EC 4.1.1.65
   proton + phosphatidylserine (ditetradec-7-enoyl, n-C14:1) -> Carbon dioxide + phosphatidylethanolamine (ditetradec-7-enoyl, n-C14:1)  (cytosol)
   Genes: WP_002790132.1 or FOC43_RS03415 [WP_002776781.1] or CCO25_RS00765
   MetaNetX MNXR94266

94. diacylglycerol kinase (n-C16:0) (DAGK160), EC 2.7.1.107
   1,2-Diacyl-sn-glycerol (dihexadecanoyl, n-C16:0) + ATP -> ADP + proton + 1,2-dihexadecanoyl-sn-glycerol 3-phosphate  (cytosol)
   Genes: FOC43_RS06245 [WP_002778018.1] or CCO25_RS01180
   MetaNetX MNXR82117

95. diacylglycerol kinase (n-C16:1) (DAGK161), EC 2.7.1.107
   1,2-Diacyl-sn-glycerol (dihexadec-9-enoyl, n-C16:1) + ATP -> ADP + proton + 1,2-dihexadec-9-enoyl-sn-glycerol 3-phosphate  (cytosol)
   Genes: FOC43_RS06245 [WP_002778018.1] or CCO25_RS01180
   MetaNetX MNXR94182

96. CDP-diacylglycerol synthetase (n-C16:1) (DASYN161), EC 2.7.7.41
   CTP + proton + 1,2-dihexadec-9-enoyl-sn-glycerol 3-phosphate -> CDP-1,2-dihexadec-9-enoylglycerol + Diphosphate  (cytosol)
   Genes: CCO25_RS07845 or WP_002799735.1
   MetaNetX MNXR68652

97. Phosphatidylglycerol synthase (n-C16:1) (PGSA161), EC 2.7.8.5
   CDP-1,2-dihexadec-9-enoylglycerol + Glycerol 3-phosphate -> CMP + proton + Phosphatidylglycerophosphate (dihexadec-9-enoyl, n-C16:1)  (cytosol)
   Genes: CCO25_RS04430 or pgsA [WP_002777068.1]
   MetaNetX MNXR69697

98. phosphatidylglycerol phosphate phosphatase (n-C16:1) (PGPP161), EC 3.1.3.27
   Water + Phosphatidylglycerophosphate (dihexadec-9-enoyl, n-C16:1) -> Phosphatidylglycerol (dihexadec-9-enoyl, n-C16:1) + hydrogenphosphate  (cytosol)
   Genes: CCO25_RS05285 or WP_002793430.1
   MetaNetX MNXR69685

99. Phosphatidylserine syntase (n-C16:1) (PSSA161), EC 2.7.8.8
   CDP-1,2-dihexadec-9-enoylglycerol + L-serine -> CMP + proton + phosphatidylserine (dihexadec-9-enoyl, n-C16:1)  (cytosol)
   Genes: pssA [WP_002777189.1] or CCO25_RS08650
   MetaNetX MNXR69816

100. Phosphatidylserine decarboxylase (n-C16:1) (PSD161), EC 4.1.1.65
   proton + phosphatidylserine (dihexadec-9-enoyl, n-C16:1) -> Carbon dioxide + phosphatidylethanolamine (dihexadec-9enoyl, n-C16:1)  (cytosol)
   Genes: WP_002790132.1 or CCO25_RS00765 or FOC43_RS03415 [WP_002776781.1]
   MetaNetX MNXR84036

101. diacylglycerol kinase (n-C18:0) (DAGK180), EC 2.7.1.107
   1,2-Diacyl-sn-glycerol (dioctadecanoyl, n-C18:0) + ATP -> ADP + proton + 1,2-dioctadecanoyl-sn-glycerol 3-phosphate  (cytosol)
   Genes: FOC43_RS06245 [WP_002778018.1] or CCO25_RS01180
   MetaNetX MNXR94183

102. diacylglycerol kinase (n-C18:1) (DAGK181), EC 2.7.1.107
   1,2-Diacyl-sn-glycerol (dioctadec-11-enoyl, n-C18:1) + ATP -> ADP + proton + 1,2-dioctadec-11-enoyl-sn-glycerol 3-phosphate  (cytosol)
   Genes: FOC43_RS06245 [WP_002778018.1] or CCO25_RS01180
   MetaNetX MNXR94184

103. CDP-diacylglycerol synthetase (n-C18:1) (DASYN181), EC 2.7.7.41
   CTP + proton + 1,2-dioctadec-11-enoyl-sn-glycerol 3-phosphate -> CDP-1,2-dioctadec-11-enoylglycerol + Diphosphate  (cytosol)
   Genes: WP_002799735.1 or CCO25_RS07845
   MetaNetX MNXR68654

104. Phosphatidylglycerol synthase (n-C18:1) (PGSA181), EC 2.7.8.5
   CDP-1,2-dioctadec-11-enoylglycerol + Glycerol 3-phosphate -> CMP + proton + Phosphatidylglycerophosphate (dioctadec-11-enoyl, n-C18:1)  (cytosol)
   Genes: CCO25_RS04430 or pgsA [WP_002777068.1]
   MetaNetX MNXR69699

105. phosphatidylglycerol phosphate phosphatase (n-C18:1) (PGPP181), EC 3.1.3.27
   Water + Phosphatidylglycerophosphate (dioctadec-11-enoyl, n-C18:1) -> Phosphatidylglycerol (dioctadec-11-enoyl, n-C18:1) + hydrogenphosphate  (cytosol)
   Genes: WP_002793430.1 or CCO25_RS05285
   MetaNetX MNXR69687

106. Phosphatidylserine syntase (n-C18:1) (PSSA181), EC 2.7.8.8
   CDP-1,2-dioctadec-11-enoylglycerol + L-serine -> CMP + proton + phosphatidylserine (dioctadec-11-enoyl, n-C18:1)  (cytosol)
   Genes: CCO25_RS08650 or pssA [WP_002777189.1]
   MetaNetX MNXR69818

107. Phosphatidylserine decarboxylase (n-C18:1) (PSD181), EC 4.1.1.65
   proton + phosphatidylserine (dioctadec-11-enoyl, n-C18:1) -> Carbon dioxide + phosphatidylethanolamine (dioctadec-11-enoyl, n-C18:1)  (cytosol)
   Genes: WP_002790132.1 or FOC43_RS03415 [WP_002776781.1] or CCO25_RS00765
   MetaNetX MNXR69807

108. Ethanolamine-Phosphate Cytidylyltransferase (EPCTX), EC 2.7.7.14
   (2-Aminoethyl)phosphonate + CTP + proton -> CMP-2-aminoethylphosphonate + Diphosphate  (cytosol)
   Genes: CCO25_RS03005

109. glycerol-3-phosphate acyltransferase (C12:0) (G3PAT120), EC 2.3.1.15
   Dodecanoyl-ACP (n-C12:0ACP) + Glycerol 3-phosphate -> 1-acyl-sn-glycerol 3-phosphate(2-) + acyl carrier protein  (cytosol)
   Genes: plsY [WP_002778250.1] or (CCO25_RS08225 and CCO25_RS02355)
   MetaNetX MNXR55513

110. 1-tetradecanoyl-sn-glycerol 3-phosphate O-acyltransferase (n-C12:0) (AGPAT120), EC 2.3.1.51
   1-acyl-sn-glycerol 3-phosphate(2-) + Dodecanoyl-ACP (n-C12:0ACP) -> acyl carrier protein + 1,2-didodecanoyl-sn-glycerol 3-phosphate  (cytosol)
   Genes: CCO25_RS06830 or WP_025431522.1
   MetaNetX MNXR68311

111. glycerol-3-phosphate acyltransferase (C14:0) (G3PAT140), EC 2.3.1.15
   Glycerol 3-phosphate + Myristoyl-ACP (n-C14:0ACP) -> 1-tetradecanoyl-sn-glycerol 3-phosphate + acyl carrier protein  (cytosol)
   Genes: plsY [WP_002778250.1] or (CCO25_RS08225 and CCO25_RS02355)
   MetaNetX MNXR69065

112. 1-tetradecanoyl-sn-glycerol 3-phosphate O-acyltransferase (n-C14:0) (AGPAT140), EC 2.3.1.51
   1-tetradecanoyl-sn-glycerol 3-phosphate + Myristoyl-ACP (n-C14:0ACP) -> acyl carrier protein + 1,2-ditetradecanoyl-sn-glycerol 3-phosphate  (cytosol)
   Genes: CCO25_RS06830 or WP_025431522.1
   MetaNetX MNXR81582

113. glycerol-3-phosphate acyltransferase (C14:1) (G3PAT141), EC 2.3.1.15
   Glycerol 3-phosphate + cis-tetradec-7-enoyl-[acyl-carrier protein] (n-C14:1) -> 1-tetradec-7-enoyl-sn-glycerol 3-phosphate + acyl carrier protein  (cytosol)
   Genes: plsY [WP_002778250.1] or (CCO25_RS08225 and CCO25_RS02355)
   MetaNetX MNXR69066

114. 1-tetradec-7-enoyl-sn-glycerol 3-phosphate O-acyltransferase (n-C14:1) (AGPAT141), EC 2.3.1.51
   1-tetradec-7-enoyl-sn-glycerol 3-phosphate + cis-tetradec-7-enoyl-[acyl-carrier protein] (n-C14:1) -> acyl carrier protein + 1,2-ditetradec-7-enoyl-sn-glycerol 3-phosphate  (cytosol)
   Genes: WP_025431522.1 or CCO25_RS06830
   MetaNetX MNXR68313

115. glycerol-3-phosphate acyltransferase (C16:0) (G3PAT160), EC 2.3.1.15
   Glycerol 3-phosphate + Palmitoyl-ACP (n-C16:0ACP) -> 1-hexadecanoyl-sn-glycerol 3-phosphate + acyl carrier protein  (cytosol)
   Genes: plsY [WP_002778250.1] or (CCO25_RS08225 and CCO25_RS02355)
   MetaNetX MNXR69067

116. 1-hexadecanoyl-sn-glycerol 3-phosphate O-acyltransferase (n-C16:0) (AGPAT160), EC 2.3.1.51
   1-hexadecanoyl-sn-glycerol 3-phosphate + Palmitoyl-ACP (n-C16:0ACP) -> acyl carrier protein + 1,2-dihexadecanoyl-sn-glycerol 3-phosphate  (cytosol)
   Genes: CCO25_RS06830 or WP_025431522.1
   MetaNetX MNXR81583

117. glycerol-3-phosphate acyltransferase (C16:1) (G3PAT161), EC 2.3.1.15
   Glycerol 3-phosphate + cis-hexadec-9-enoyl-[acyl-carrier protein] (n-C16:1) -> 1-hexadec-9-enoyl-sn-glycerol 3-phosphate + acyl carrier protein  (cytosol)
   Genes: plsY [WP_002778250.1] or (CCO25_RS02355 and CCO25_RS08225)
   MetaNetX MNXR82925

118. 1-hexadec-7-enoyl-sn-glycerol 3-phosphate O-acyltransferase (n-C16:1) (AGPAT161), EC 2.3.1.51
   1-hexadec-9-enoyl-sn-glycerol 3-phosphate + cis-hexadec-9-enoyl-[acyl-carrier protein] (n-C16:1) -> acyl carrier protein + 1,2-dihexadec-9-enoyl-sn-glycerol 3-phosphate  (cytosol)
   Genes: WP_025431522.1 or CCO25_RS06830
   MetaNetX MNXR81585

119. glycerol-3-phosphate acyltransferase (C18:0) (G3PAT180), EC 2.3.1.15
   Glycerol 3-phosphate + Octadecanoyl-ACP (n-C18:0ACP) -> 1-octadecanoyl-sn-glycerol 3-phosphate + acyl carrier protein  (cytosol)
   Genes: plsY [WP_002778250.1] or (CCO25_RS02355 and CCO25_RS08225)
   MetaNetX MNXR82926

120. 1-octadecanoyl-sn-glycerol 3-phosphate O-acyltransferase (n-C18:0) (AGPAT180), EC 2.3.1.51
   1-octadecanoyl-sn-glycerol 3-phosphate + Octadecanoyl-ACP (n-C18:0ACP) -> acyl carrier protein + 1,2-dioctadecanoyl-sn-glycerol 3-phosphate  (cytosol)
   Genes: WP_025431522.1 or CCO25_RS06830
   MetaNetX MNXR81586

121. glycerol-3-phosphate acyltransferase (C18:1) (G3PAT181), EC 2.3.1.15
   Glycerol 3-phosphate + cis-octadec-11-enoyl-[acyl-carrier protein] (n-C18:1) -> 1-octadec-11-enoyl-sn-glycerol 3-phosphate + acyl carrier protein  (cytosol)
   Genes: plsY [WP_002778250.1] or (CCO25_RS02355 and CCO25_RS08225)
   MetaNetX MNXR82928

122. 1-octadec-7-enoyl-sn-glycerol 3-phosphate O-acyltransferase (n-C18:1) (AGPAT181), EC 2.3.1.51
   1-octadec-11-enoyl-sn-glycerol 3-phosphate + cis-octadec-11-enoyl-[acyl-carrier protein] (n-C18:1) -> acyl carrier protein + 1,2-dioctadec-11-enoyl-sn-glycerol 3-phosphate  (cytosol)
   Genes: WP_025431522.1 or CCO25_RS06830
   MetaNetX MNXR81588

123. Glycerol-3-Phosphate Dehydrogenase (NAD) (G3PD1), EC 1.1.1.94
   Glycerol 3-phosphate + Nicotinamide adenine dinucleotide <-> Dihydroxyacetone phosphate + proton + Nicotinamide adenine dinucleotide - reduced  (cytosol)
   Genes: CCO25_RS03305 or CCO25_RS03305
   MetaNetX MNXR2438

124. Acyl-CoA:glycerone-phosphate O-acyltransferase (GPOAT)
   Acyl coenzyme A + Dihydroxyacetone phosphate <-> 1-acylglycerone 3-phosphate(2-) + Coenzyme A + proton  (cytosol)
   Genes: WP_002779370.1 or CCO25_RS07495

125. glycerol-3-phosphate dehydrogenase (NADP) (G3PD2), EC 1.1.1.94
   Glycerol 3-phosphate + Nicotinamide adenine dinucleotide phosphate -> Dihydroxyacetone phosphate + proton + Nicotinamide adenine dinucleotide phosphate - reduced  (cytosol)
   Genes: CCO25_RS03305 or CCO25_RS03305
   Rhea 11099; KEGG R00844; MetaNetX MNXR99877

126. glycerol-3-phosphate dehydrogenase (ubiquinone-8) (G3PD5), EC 1.1.99.5
   Glycerol 3-phosphate + Ubiquinone-8 -> Dihydroxyacetone phosphate + Ubiquinol-8  (cytosol)
   Genes: FOC43_RS01685 [WP_002777349.1]
   MetaNetX MNXR69074

127. glycerol 3 phosphate dehydrogenase FAD irreversible (G3PD8i)
   Flavin adenine dinucleotide oxidized + Glycerol 3-phosphate -> Dihydroxyacetone phosphate + Flavin adenine dinucleotide reduced  (cytosol)
   Genes: FOC43_RS01685 [WP_002777349.1]

128. Phosphatidylcholine:Sterol O-Acyltransferase (HMR_0634), EC 2.3.1.43
   cholesterol + Phosphatidylcholine -> lysophosphatidylcholine + cholesterol ester  (cytosol)
   Genes: WP_002783227.1 or CCO25_RS02480
   Rhea 21207; KEGG R02114

129. Lysolecithin 2,3-acylmutase (LPCHOL23AM)
   2-Acyl-Sn-Glycero-3-Phosphocholine <-> lysophosphatidylcholine  (cytosol)
   Genes: glmM [WP_002780681.1] or CCO25_RS03015 or CCO25_RS08215

130. anteisoheptadecanoyl-Diacylglycerol kinase (IAHDGK), EC 2.7.1.107
   1,2-Dianteisoheptadecanoyl-sn-glycerol + ATP -> ADP + proton + 1,2-dianteisoheptadecanoyl-sn-glycerol 3-phosphate (14-methyl-hexadecanoyl, anteiso-C17)  (cytosol)
   Genes: FOC43_RS06245 [WP_002778018.1] or CCO25_RS01180
   MetaNetX MNXR28711

131. anteisopentadecanoyl-Diacylglycerol kinase (IAPDGK), EC 2.7.1.107
   1,2-Dianteisopentadecanoyl-sn-glycerol + ATP -> ADP + proton + 1,2-dianteisopentadecanoyl-sn-glycerol 3-phosphate (12-methyl-tetradecanoyl, anteiso-C15)  (cytosol)
   Genes: CCO25_RS01180 or FOC43_RS06245 [WP_002778018.1]
   MetaNetX MNXR28714

132. isoheptadecanoyl-Diacylglycerol kinase (IHDGK), EC 2.7.1.107
   1,2-Diisoheptadecanoyl-sn-glycerol + ATP -> ADP + proton + 1,2-diisoheptadecanoyl-sn-glycerol 3-phosphate (15-methyl-hexadecanoyl, iso-C17)  (cytosol)
   Genes: CCO25_RS01180 or FOC43_RS06245 [WP_002778018.1]
   MetaNetX MNXR28710

133. isohexadecanoyl-Diacylglycerol kinase (IHXDGK), EC 2.7.1.107
   1,2-Diisohexadecanoyl-sn-glycerol + ATP -> ADP + proton + 1,2-diisohexadecanoyl-sn-glycerol 3-phosphate (14-methyl-pentadecanoyl, iso-C16)  (cytosol)
   Genes: CCO25_RS01180 or FOC43_RS06245 [WP_002778018.1]
   MetaNetX MNXR28715

134. isopentadecanoyl-Diacylglycerol kinase (IPDGK), EC 2.7.1.107
   1,2-Diisopentadecanoyl-sn-glycerol + ATP -> ADP + proton + 1,2-diisopentadecanoyl-sn-glycerol 3-phosphate (13-methyl-tetradecanoyl, iso-C15)  (cytosol)
   Genes: FOC43_RS06245 [WP_002778018.1] or CCO25_RS01180
   MetaNetX MNXR28713

135. isotetradecanoyl-Diacylglycerol kinase (ITDGK), EC 2.7.1.107
   1,2-Diisotetradecanoyl-sn-glycerol + ATP -> ADP + proton + 1,2-diisotetradecanoyl-sn-glycerol 3-phosphate (12-methyl-tridecanoyl, iso-C14)  (cytosol)
   Genes: FOC43_RS06245 [WP_002778018.1] or CCO25_RS01180
   MetaNetX MNXR28712

136. CTP:N-methylethanolamine-phosphate cytidylyltransferase (MEAPCT)
   N-methylethanolaminium phosphate(1-) + CTP + proton <-> CDP-N-methylethanolamine + Diphosphate  (cytosol)
   Genes: CCO25_RS05300

137. Phosphoethanolamine Cytidyltransferase (PETHCT), EC 2.7.7.14
   CTP + O-phosphonatoethanaminium(1-) + proton -> CDP-ethanolamine(1-) + Diphosphate  (cytosol)
   Genes: CCO25_RS03005
   Rhea 24595; KEGG R02038; MetaNetX MNXR102498

138. Alkyl Acylglycerol Phosphoethanolamine Transferase (AGLPET)
   1-alkyl 2-acylglycerol + CDP-ethanolamine(1-) + proton -> 1-alkyl 2-acylglycerol 3-phosphoethanolamine + CMP + Water  (cytosol)
   Genes: CCO25_RS01040 or WP_002805240.1